One subsystem of MegaModel for ASV00012 from 11 GCFs (ModelSEED/ProjectNotebooks), a genome-scale metabolic model of an organism or community that the file does not name: 11 reactions and 11 genes.
The model file names no subsystems; reactions are grouped by the subsystem or pathway that their identifiers have in BiGG, VMH, KEGG or MetaCyc, so a group may be only a fragment of its pathway.

- L-Histidinol phosphate + H2O => L-Histidinol + phosphate in the cytosol. histidinol-phosphatase (EC 3.1.3.15), encoded by 416870.9.1330_11.peg. MetaNetX MNXR2969.
- L-Histidinol + H2O + 2 NAD+ => 3 H+ + L-histidine + 2 NADH in the cytosol. histidinol dehydrogenase (EC 1.1.1.23), encoded by 416870.9.1337_15.peg. MetaNetX MNXR2968.
- L-Histidinol + NAD+ <=> L-Histidinal + H+ + NADH in the cytosol. L-histidinol:NAD+ oxidoreductase, encoded by LLMG_RS06565. MetaNetX MNXR58251.
- H2O + L-Histidinal + NAD+ => 2 H+ + L-histidine + NADH in the cytosol. L-histidinal:NAD+ oxidoreductase, encoded by LLMG_RS06565. MetaNetX MNXR59227.
- ATP + alpha-D-Ribose 5-phosphate <=> AMP + H+ + 5-Phospho-alpha-D-ribose 1-diphosphate in the cytosol. Phosphoribosylpyrophosphate Synthetase (EC 2.7.6.1), encoded by LLMG_RS08760 or LLMG_RS10225. MetaNetX MNXR103215.
- ATP + 5-Phospho-alpha-D-ribose 1-diphosphate => 1-(5-Phosphoribosyl)-ATP + Diphosphate in the cytosol. ATP phosphoribosyltransferase (EC 2.4.2.17), encoded by 416870.9.1338_1.peg or 416870.9.1339_2.peg. MetaNetX MNXR68424.
- H2O + 1-(5-Phosphoribosyl)-ATP => H+ + Diphosphate + 1-(5-Phosphoribosyl)-AMP in the cytosol. phosphoribosyl-ATP pyrophosphatase (EC 3.6.1.31), encoded by 416870.9.1331_5_4.peg. MetaNetX MNXR4426.
- 1-(5-Phosphoribosyl)-AMP + H2O => 1-(5-Phosphoribosyl)-5-[(5-phosphoribosylamino)methylideneamino]imidazole-4-carboxamide in the cytosol. phosphoribosyl-AMP cyclohydrolase (EC 3.5.4.19), encoded by 416870.9.1331_5_4.peg. MetaNetX MNXR4424.
- 1-(5-Phosphoribosyl)-5-[(5-phosphoribosylamino)methylideneamino]imidazole-4-carboxamide <=> 5-[(5-phospho-1-deoxyribulos-1-ylamino)methylideneamino]-1-(5-phosphoribosyl)imidazole-4-carboxamide in the cytosol. 1-(5-phosphoribosyl)-5-[(5-phosphoribosylamino)methylideneamino)imidazole-4-carboxamide isomerase (EC 5.3.1.16), encoded by 416870.9.1333_6.peg. MetaNetX MNXR4439.
- 5-[(5-phospho-1-deoxyribulos-1-ylamino)methylideneamino]-1-(5-phosphoribosyl)imidazole-4-carboxamide + L-glutamine => D-erythro-1-(Imidazol-4-yl)glycerol 3-phosphate + 5-Amino-1-(5-Phospho-D-ribosyl)imidazole-4-carboxamide + L-glutamate + H+ in the cytosol. Imidazole-glycerol-3-phosphate synthase (EC 2.4.2.-), encoded by 416870.9.1334_7.peg. MetaNetX MNXR31741.
- D-erythro-1-(Imidazol-4-yl)glycerol 3-phosphate => H2O + 3-(Imidazol-4-yl)-2-oxopropyl phosphate in the cytosol. imidazoleglycerol-phosphate dehydratase (EC 4.2.1.19), encoded by 416870.9.1336_8.peg. MetaNetX MNXR3090.

Subsystem: Histidine metabolism